360107.7 (emmamglass/ProbioticsAndWomensHealth): Glyoxylate and dicarboxylate metabolism
Organism: Campylobacter hominis ATCC BAA-381
5 reactions and 11 genes.
The model file names no subsystems; reactions are grouped by the subsystem or pathway that their identifiers have in BiGG, VMH, KEGG or MetaCyc, so a group may be only a fragment of its pathway.
The model names genes by KEGG entries, such as cha:CHAB381_1600. These are probably homologs, not this organism's own genes.

- 2-Phosphoglycolate + H2O => Phosphate + Glycolate in the cytosol. Phosphoglycolate Phosphatase, Glyoxysomal (EC 3.1.3.18), encoded by cha:CHAB381_1600 or cha:CHAB381_0893.
- Glycolate + O2 => Glyoxalate + H2O2 in the cytosol. (S)-2-Hydroxy-Acid Oxidase (EC 1.1.3.15), encoded by cha:CHAB381_1615 or cha:CHAB381_1616.
- NAD + Glycolate <=> NADH + Glyoxalate + H+ in the cytosol. Glycolate dehydrogenase (NAD) (EC 1.1.1.26, 1.1.1.29, 1.1.99.14), encoded by cha:CHAB381_0045.
- H2O + 10-Formyltetrahydrofolate <=> Formate + H+ + Tetrahydrofolate in the cytosol. Formyltetrahydrofolate Hydrolase (EC 3.5.1.10), encoded by cha:CHAB381_1249.
- NAD + Formate => NADH + CO2 in the cytosol. Nad+ Oxidoreductase (EC 1.17.1.9, 1.2.1.2), encoded by cure:CUREO_0457 or cha:CHAB381_0425 or cha:CHAB381_1780 or cgeo:CGEO_1794 or dml:Dmul_35960.

Genes: cure:CUREO_0457, cha:CHAB381_0425, cha:CHAB381_1780, cgeo:CGEO_1794, dml:Dmul_35960, cha:CHAB381_1615, cha:CHAB381_1616, cha:CHAB381_1600, cha:CHAB381_0893, cha:CHAB381_0045, cha:CHAB381_1249